# De Novo Triacylglycerol Biosynthesis TG(18:3(9Z,12Z,15Z)/22:4(7Z,10Z,13Z,16Z)/18:3(9Z,12Z,15Z)) (SMP0157924)

Organism: Bos taurus
Category: Metabolite Pathway / Metabolic
Propagated by homology from SMP0025722

## Summary
A triglyceride (TG, triacylglycerol, TAG, or triacylglyceride) is an ester derived from glycerol and three fatty acids. Triglycerides are the main constituents of body fat in humans and other animals, as well as vegetable fat. They are also present in the blood to enable the bidirectional transference of adipose fat and blood glucose from the liver, and are a major component of human skin oils. (Wikipedia) De novo biosynthesis of triglycerides is also known as the phosphatidic acid pathway, and it is mainly associated with the liver and adipose tissue. All membrane-localized enzymes are coloured dark green in the image. First, dihydroxyacetone phosphate (or glycerone phosphate) from glycolysis is used by the cytosolic enzyme glycerol-3-phosphate dehydrogenase [NAD(+)] to synthesize sn-glycerol 3-phosphate. Second, the mitochondrial outer membrane enzyme glycerol-3-phosphate acyltransferase esterifies an acyl-group to the sn-1 position of sn-glycerol 3-phosphate to form 1-acyl-sn-glycerol 3-phosphate (lysophosphatidic acid or LPA). The next three steps are localized to the endoplasmic reticulum membrane. The enzyme 1-acyl-sn-glycerol-3-phosphate acyltransferase converts LPA into phosphatidic acid (1,2-diacyl-sn-glycerol 3-phosphate) by esterifying an acyl-group to the sn-2 position of the glycerol backbone. Next, magnesium-dependent phosphatidate phosphatase catalyzes the conversion of phosphatidic acid into diacylglycerol. Last, the enzyme diacylglycerol O-acyltransferase synthesizes triacylglycerol from diacylglycerol and a fatty acyl-CoA.

## Proteins
Glycerol-3-phosphate dehydrogenase [NAD(+)], cytoplasmic (GPD1, Q5EA88)

## Metabolites
Adrenoyl-CoA; Coenzyme A; DG(18:3(9Z,12Z,15Z)/22:4(7Z,10Z,13Z,16Z)/0:0); Dihydroxyacetone phosphate; Glycerol 3-phosphate; Hydrogen Ion; LysoPA(18:3(9Z,12Z,15Z)/0:0); NAD; NADH; PA(18:3(9Z,12Z,15Z)/22:4(7Z,10Z,13Z,16Z)); Phosphate; TG(18:3(9Z,12Z,15Z)/22:4(7Z,10Z,13Z,16Z)/18:3(9Z,12Z,15Z)); Water; α-Linolenoyl-CoA

## Reactions among these elements
1. Dihydroxyacetone phosphate + NADH => Glycerol 3-phosphate + NAD; catalysed by Glycerol-3-phosphate dehydrogenase [NAD(+)], cytoplasmic (GPD1)
2. α-Linolenoyl-CoA + Glycerol 3-phosphate => Coenzyme A + LysoPA(18:3(9Z,12Z,15Z)/0:0); catalysed by Glycerol-3-phosphate acyltransferase (GNPAT)
3. LysoPA(18:3(9Z,12Z,15Z)/0:0) + Adrenoyl-CoA => Coenzyme A + PA(18:3(9Z,12Z,15Z)/22:4(7Z,10Z,13Z,16Z)); catalysed by 1-Acyl-sn-glycerol-3-phosphate acyltransferase (AGPAT1)
4. PA(18:3(9Z,12Z,15Z)/22:4(7Z,10Z,13Z,16Z)) + Water => DG(18:3(9Z,12Z,15Z)/22:4(7Z,10Z,13Z,16Z)/0:0) + Phosphate; catalysed by Phosphatidate phosphatase
5. DG(18:3(9Z,12Z,15Z)/22:4(7Z,10Z,13Z,16Z)/0:0) + α-Linolenoyl-CoA => TG(18:3(9Z,12Z,15Z)/22:4(7Z,10Z,13Z,16Z)/18:3(9Z,12Z,15Z)) + Coenzyme A; catalysed by Diacylglycerol O-acyltransferase

## References
PMID 16305752, PMID 16276094, PMID 11860120, PMID 19393038, PMID 11827942, PMID 12077321